Galactose metabolism in Capnocytophaga sp oral taxon 326 str F0382
Subsystem of AGORA2 Capnocytophaga sp oral taxon 326 str F0382, a genome-scale metabolic model of Capnocytophaga sp oral taxon 326 str F0382, version 2.01. It holds 4 reactions and 9 genes.

1. b-galactosidase (LACZ), EC 3.2.1.23
   H2O + Lactose → D-Galactose + D-glucose  (cytosol)
   Genes: HMPREF9073_RS05480 or HMPREF9073_RS02340 or HMPREF9073_RS05465 or HMPREF9073_RS05490 or HMPREF9073_RS15005

2. Galactokinase (GALK), EC 2.7.1.6
   ATP + D-Galactose → ADP + D-galactopyranose 1-phosphate + H+  (cytosol)
   Genes: HMPREF9073_RS05355

3. Galactose-1-Phosphate Uridylyltransferase (GALT), EC 2.7.7.10, 2.7.7.64
   D-galactopyranose 1-phosphate + H+ + UTP ⇌ Diphosphate + UDP-D-galactose(2-)  (cytosol)
   Genes: HMPREF9073_RS05345

4. UDPglucose 4-Epimerase (UDPG4E), EC 5.1.3.2
   UDPglucose ⇌ UDP-D-galactose(2-)  (cytosol)
   Genes: HMPREF9073_RS05515 or HMPREF9073_RS10890